One subsystem of Lactobacillus salivarius strain KLA006 (Tjmoutinho/Lactobacillus), a genome-scale metabolic model of Ligilactobacillus salivarius: 5 reactions and 3 genes.
The model file names no subsystems; reactions are grouped by the subsystem or pathway that their identifiers have in BiGG, VMH, KEGG or MetaCyc, so a group may be only a fragment of its pathway.

reaction | equation | compartment | EC | gene rule | PMID
rxn07875 | H2O + NAD + Geranial <-> NADH + 2 H+ + Geranic acid | cytosol | 1.2.1.-, 1.2.1.86 | 1624__SBML_DOTWSBML_DOT__peg_._197 | -
3-hydroxy-3-(4-methylpent-3-en-1-yl)glutaryl-CoA acetate-lyase (7-methyl-3-oxooct-6-enoyl-CoA-forming) | 3-Hydroxy-3-(4-methylpent-3-en-1-yl)glutaryl-CoA <-> Acetate + 7-Methyl-3-oxo-6-octenoyl-CoA | cytosol | 4.1.3.26, 4.1.3.4 | 1624__SBML_DOTWSBML_DOT__peg_._1573 | -
rxn07876 | H2O + NAD + (R)-(+)-Citronellal <-> NADH + 2 H+ + Citronellate | cytosol | 1.2.1.- | 1624__SBML_DOTWSBML_DOT__peg_._197 | -
rxn07885 | H2O + NAD + (S)-(-)-Citronellal <-> NADH + 2 H+ + Citronellate | cytosol | 1.2.1.- | 1624__SBML_DOTWSBML_DOT__peg_._197 | -
3-hydroxy-5-methylhex-4-enoyl-CoA:NAD+ oxidoreductase | NAD + 3-Hydroxy-5-methylhex-4-enoyl-CoA <-> NADH + H+ + 5-Methyl-3-oxo-4-hexenoyl-CoA | cytosol | 1.1.1.35 | 1624__SBML_DOTWSBML_DOT__peg_._1156 | -

Subsystem: Geraniol degradation